ECOR71_model (tsuruubi/ECORMA): Tyrosine, Tryptophan, and Phenylalanine Metabolism
Organism: an organism or community that the file does not name
23 reactions and 26 genes.
The model file names no subsystems; reactions are grouped by the subsystem or pathway that their identifiers have in BiGG, VMH, KEGG or MetaCyc, so a group may be only a fragment of its pathway.

reaction | equation | compartment | EC | gene rule | PMID
3-deoxy-D-arabino-heptulosonate 7-phosphate synthetase | D-Erythrose 4-phosphate + H2O + Phosphoenolpyruvate → 2-Dehydro-3-deoxy-D-arabino-heptonate 7-phosphate + Phosphate | cytosol | 2.5.1.54 | ECOR71_cds_0700 or ECOR71_cds_0877 or ECOR71_cds_4402 | -
3-dehydroquinate synthase | 2-Dehydro-3-deoxy-D-arabino-heptonate 7-phosphate → 3-Dehydroquinate + Phosphate | cytosol | 4.2.3.4 | ECOR71_cds_3038 | -
3-dehydroquinate dehydratase, irreversible | 3-Dehydroquinate → 3-Dehydroshikimate + H2O | cytosol | 4.2.1.10 | ECOR71_cds_0687 or ECOR71_cds_4411 | -
Shikimate dehydrogenase | 3-Dehydroshikimate + H+ + NADPH ⇌ NADP+ + Shikimate | cytosol | 1.1.1.25, 1.1.1.282 | ECOR71_cds_0686 or ECOR71_cds_4380 | -
Shikimate kinase | ATP + Shikimate → ADP + H+ + Shikimate 5-phosphate | cytosol | 2.7.1.71 | ECOR71_cds_1970 or ECOR71_cds_3039 | -
3-phosphoshikimate 1-carboxyvinyltransferase | Phosphoenolpyruvate + Shikimate 5-phosphate ⇌ 5-O-(1-Carboxyvinyl)-3-phosphoshikimate + Phosphate | cytosol | 2.5.1.19 | ECOR71_cds_1032 | -
Chorismate synthase | 5-O-(1-Carboxyvinyl)-3-phosphoshikimate → Chorismate + Phosphate | cytosol | 4.2.3.5 | ECOR71_cds_2123 | -
Anthranilate synthase | Chorismate + L-Glutamine → Anthranilate + L-Glutamate + H+ + Pyruvate | cytosol | 4.1.3.27 | ECOR71_cds_0925 or ECOR71_cds_3208 or (ECOR71_cds_3207 and ECOR71_cds_3208) | -
Anthranilate phosphoribosyltransferase | Anthranilate + 5-Phospho-alpha-D-ribose 1-diphosphate → Diphosphate + N-(5-Phospho-D-ribosyl)anthranilate | cytosol | 2.4.2.18 | ECOR71_cds_0925 or ECOR71_cds_3208 | -
Phosphoribosylanthranilate isomerase (irreversible) | N-(5-Phospho-D-ribosyl)anthranilate → 1-(2-Carboxyphenylamino)-1-deoxy-D-ribulose 5-phosphate | cytosol | 5.3.1.24 | ECOR71_cds_3209 | -
Indole-3-glycerol-phosphate synthase | 1-(2-Carboxyphenylamino)-1-deoxy-D-ribulose 5-phosphate + H+ → C'-(3-Indolyl)-glycerol 3-phosphate + CO2 + H2O | cytosol | 4.1.1.48 | ECOR71_cds_3209 | -
Tryptophan synthase (indoleglycerol phosphate) | C'-(3-Indolyl)-glycerol 3-phosphate + L-Serine → Glyceraldehyde 3-phosphate + H2O + L-Tryptophan | cytosol | 4.2.1.20 | ECOR71_cds_3210 or (ECOR71_cds_3210 and ECOR71_cds_3211) | -
Tryptophanase (L-tryptophan) | H2O + L-Tryptophan ⇌ Indole + Ammonium + Pyruvate | cytosol | 4.1.99.1 | ECOR71_cds_1718 | -
Tryptophan synthase (indole) | Indole + L-Serine → H2O + L-Tryptophan | cytosol | 4.2.1.122, 4.2.1.20 | ECOR71_cds_3210 or (ECOR71_cds_3210 and ECOR71_cds_3211) | -
Tryptophan synthase (indoleglycerol phosphate) | C'-(3-Indolyl)-glycerol 3-phosphate → Glyceraldehyde 3-phosphate + Indole | cytosol | 4.1.2.8, 4.2.1.20 | ECOR71_cds_3210 or (ECOR71_cds_3210 and ECOR71_cds_3211) | -
Phenylalanine transaminase | 2-Oxoglutarate + L-Phenylalanine ⇌ L-Glutamate + Phenylpyruvate | cytosol | 2.6.1.1, 2.6.1.5, 2.6.1.57, 2.6.1.9 | ECOR71_cds_1052 or ECOR71_cds_1168 or ECOR71_cds_3324 or ECOR71_cds_3614 | -
Tyrosine transaminase | 2-Oxoglutarate + L-Tyrosine ⇌ 3-(4-Hydroxyphenyl)pyruvate + L-Glutamate | cytosol | 2.6.1.1, 2.6.1.5, 2.6.1.57, 2.6.1.9 | ECOR71_cds_1052 or ECOR71_cds_1168 or ECOR71_cds_3324 or ECOR71_cds_3614 | -
Chorismate mutase | Chorismate → Prephenate | cytosol | 5.4.99.5 | ECOR71_cds_4403 or ECOR71_cds_4404 | -
Prephenate dehydrogenase | NAD+ + Prephenate → 3-(4-Hydroxyphenyl)pyruvate + CO2 + NADH | cytosol | 1.3.1.12 | ECOR71_cds_4403 | -
Prephenate dehydratase | H+ + Prephenate → CO2 + H2O + Phenylpyruvate | cytosol | 4.2.1.51, 4.2.1.91 | ECOR71_cds_4404 | -
Quinate dehydrogenase | NAD+ + Quinate → 3-Dehydroquinate + H+ + NADH | cytosol | 1.1.1.24, 1.1.1.282 | ECOR71_cds_0686 | -
Quinate dehydrogenase (NADP) | NADP+ + Quinate → 3-Dehydroquinate + H+ + NADPH | cytosol | - | ECOR71_cds_0686 | -
Phospho-L-tyrosine phosphatase (periplasmic) | H2O + Phosphotyrosine → Phosphate + L-Tyrosine | periplasm | - | ECOR71_cds_1170 | -

Genes: ECOR71_cds_0925, ECOR71_cds_3208, ECOR71_cds_3207, ECOR71_cds_4403, ECOR71_cds_4404, ECOR71_cds_2123, ECOR71_cds_0700, ECOR71_cds_0877, ECOR71_cds_4402, ECOR71_cds_3038, ECOR71_cds_0687, ECOR71_cds_4411, ECOR71_cds_3209, ECOR71_cds_1052, ECOR71_cds_1168, ECOR71_cds_3324, ECOR71_cds_3614, ECOR71_cds_1032, ECOR71_cds_0686, ECOR71_cds_4380, ECOR71_cds_1970, ECOR71_cds_3039, ECOR71_cds_1718, ECOR71_cds_3210, ECOR71_cds_3211, ECOR71_cds_1170